Pathway: Sulfur cycle - Amycolatopsis rhizosphaerihabitans
KEGG pathway arhi01320
Organism: Amycolatopsis rhizosphaerihabitans (Prokaryotes > Bacteria > Actinomycetota > Amycolatopsis)
Derived from the reference map by orthology, which does not show that the pathway is active here.
Only part of this genome's gene assignments is listed here.
Class: Pathway map

[Reactions]
* Sulfate => Adenylyl sulfate. ATP + Sulfate <=> Diphosphate + Adenylyl sulfate (R00529, EC 2.7.7.4). Catalysed by sulfate adenylyltransferase subunit 2: cysD (AB5I40_01960), cysD (AB5I40_08490), cysD (AB5I40_41450).
